One subsystem of AGORA 1.03 Bacteroides eggerthii 1_2_48FAA, a genome-scale metabolic model of Bacteroides eggerthii 1_2_48FAA: 6 reactions and 4 genes.

1. arabinotriose arabinosidase
   Arabinotriose + 2 H2O => 3 L-arabinose  (extracellular space)
   Genes: 665953.3.peg.3244 or 665953.3.peg.3260 or 665953.3.peg.457

2. Alpha-galactosidase (EC 3.2.1.22)
   H2O + mannotriose (beta-1,4) <=> D-Galactose + Melibiose  (cytosol)
   Genes: 665953.3.peg.2323

3. a-galactosidase (stachyose)
   H2O + Stachyose <=> D-Galactose + Raffinose  (cytosol)
   Genes: 665953.3.peg.2323

4. Raffinose galactohydrolase, EC 3.2.1, 3.2.1.22
   H2O + Raffinose => D-Galactose + Sucrose  (cytosol)
   Genes: 665953.3.peg.2323

5. a-galactosidase (melibiose), EC 3.2.1.22
   H2O + Melibiose => D-Galactose + D-glucose  (cytosol)
   Genes: 665953.3.peg.2323

6. Xylan degradation, assumed extracellular
   527 H2O + Oat spelt xylan, MW 79200 (DOI: 10.1002/masy.200551405) = 528 xyl_D => 528 aldehydo-D-xylose  (extracellular space)

Genes: 665953.3.peg.3244, 665953.3.peg.3260, 665953.3.peg.457, 665953.3.peg.2323

Subsystem: Plant polysaccharide degradation